One subsystem of Path2Models BMID000000141026, a genome-scale metabolic model of Methylococcus capsulatus (strain ATCC 33009 / NCIMB 11132 / Bath): 1 reaction and 1 gene.
The model assigns no subsystems; reactions are grouped by the KEGG pathway of their KEGG reaction, so a group may be only a fragment of its pathway. Arrows are two-way because the pipeline did not curate directions.

- H(+) + NADH(2-) + benzene + dioxygen ⇌ cis-1,2-dihydrobenzene-1,2-diol + NAD(+) in the intracellular. benzene,NADH:oxygene 1,2-oxidoreductase (EC 1.14.12.3), encoded by MCA_RS04840 [MCA0987].

Subsystem: Chlorocyclohexane and chlorobenzene degradation